Pathway: Nitrogen cycle - Luteolibacter ambystomatis
KEGG pathway lamb01310
Organism: Luteolibacter ambystomatis (Prokaryotes > Bacteria > Verrucomicrobiota > Luteolibacter)
Derived from the reference map by orthology, which does not show that the pathway is active here.
Class: Pathway map

[Reactions]
* Nitrite => Ammonia. Ammonia + 2 H2O + 6 Oxidized ferredoxin <=> Nitrite + 6 Reduced ferredoxin + 6 H+ (R00790, EC 1.7.7.1). Catalysed by ferredoxin-nitrite reductase: KBB96_01590.
